Path2Models BMID000000142747: Pentose and glucuronate interconversions
Organism: Leptospira interrogans serogroup Icterohaemorrhagiae serovar Lai (strain IPAV)
3 reactions and 3 genes.
The model assigns no subsystems; reactions are grouped by the KEGG pathway of their KEGG reaction, so a group may be only a fragment of its pathway. Arrows are two-way because the pipeline did not curate directions.

- D-xylulose 5-phosphate(2-) <-> D-ribulose 5-phosphate(2-) in the intracellular. D-Ribulose-5-phosphate 3-epimerase (EC 5.1.3.1), encoded by LIF_A1957.
- H(+) + diphosphate(3-) + UDP-D-glucose(2-) <-> H(+) + UTP (3-) + alpha-D-glucose 1-phosphate(2-) in the intracellular. UTP:alpha-D-glucose-1-phosphate uridylyltransferase (EC 2.7.7.9), encoded by LIF_B206.
- H2O + UDP-D-glucose(2-) + 2 NAD(+) <-> 3 H(+) + 2 NADH(2-) + UDP-alpha-D-glucuronate(3-) in the intracellular. UDP-glucose:NAD+ 6-oxidoreductase (EC 1.1.1.22), encoded by LIF_A1170.

Genes: LIF_A1957, LIF_B206, LIF_A1170